Lipids in an organism or community that the file does not name
Subsystem of 459 (emmaatlls/git_repository_emma), a genome-scale metabolic model of an organism or community that the file does not name. It holds 10 reactions and 11 genes.
The model file names no subsystems; reactions are grouped by the subsystem or pathway that their identifiers have in BiGG, VMH, KEGG or MetaCyc, so a group may be only a fragment of its pathway.

reaction | equation | compartment | EC | gene rule | PMID
Acetyl CoA C acyltransferase  decanoyl CoA | Acetyl-CoA + Decanoyl CoA <-> 3-Oxododecanoyl-CoA + CoA | cytosol | 2.3.1.16 | - | -
Acyl CoA dehydrogenase  2 methylbutnoyl CoA | 2 2-Methylbutanoyl-CoA + O2 -> 2 Trans-2-Methylbut-2-enoyl-CoA + 2 H2O | cytosol | 1.3.99.2 | FOINLA_01634 or FOINLA_01661 or FOINLA_05181 | -
Acyl CoA dehydrogenase  decanoyl CoA | Decanoyl CoA + NAD+ <-> Trans-Dec-2-enoyl-CoA + H+ + NADH | cytosol | 1.3.99.3 | FOINLA_00963 | -
Acyl CoA dehydrogenase  dodecanoyl CoA | Dodecanoyl CoA n C120CoA + NAD+ <-> H+ + NADH + Trans Dodec 2 enoyl CoA | cytosol | - | FOINLA_00963 | -
3 hydroxyacyl CoA dehydratase  3 hydroxydodecanoyl CoA | (S)-3-Hydroxydodecanoyl-CoA <-> H2O + Trans Dodec 2 enoyl CoA | cytosol | 4.2.1.17, 4.2.1.74 | FOINLA_02522 or FOINLA_05235 | -
Acyl-CoA dehydrogenase (hexadecanoyl-CoA) | NAD+ + Palmitoyl-CoA (n-C16:0CoA) <-> H+ + Trans-Hexadec-2-enoyl-CoA + NADH | cytosol | - | FOINLA_00963 | -
3 hydroxyacyl CoA dehydrogenase  acetoacetyl CoA | Acetoacetyl-CoA + H+ + NADH <-> S 3 Hydroxybutyryl CoA + NAD+ | cytosol | 1.1.1.35 | FOINLA_01842 | -
3 hydroxyacyl CoA dehydratase  3 hydroxybutanoyl CoA | S 3 Hydroxybutyryl CoA <-> Crotonoyl-CoA + H2O | cytosol | 4.2.1.150, 4.2.1.17, 4.2.1.55 | FOINLA_02522 or FOINLA_05235 | -
3 hydroxyacyl CoA dehydrogenase | 3-Hydroxy-2-methylpropanoate + NAD+ -> H+ + S Methylmalonate semialdehyde + NADH | cytosol | - | - | -
B-ketoacyl synthetase (n-C14:0) | Acetyl-CoA + 17 H+ + 6 Malonyl CoA + 12 NADPH -> 6 CO2 + 7 CoA + 5 H2O + 12 NADP+ + Tetradecanoate (n-C14:0) | cytosol | 2.3.1.41 | (FOINLA_02479 and FOINLA_03802 and FOINLA_03805) or (FOINLA_02479 and FOINLA_03494 and FOINLA_03802 and FOINLA_03805) | -